Pyruvate metabolism in Gardnerella vaginalis 75712
Subsystem of 698951.3 (emmamglass/bacterialvaginosis_interactions), a genome-scale metabolic model of Gardnerella vaginalis 75712. It holds 4 reactions and 4 genes.
The model file names no subsystems; reactions are grouped by the subsystem or pathway that their identifiers have in BiGG, VMH, KEGG or MetaCyc, so a group may be only a fragment of its pathway.
The model names genes by KEGG entries, such as hde:HDEF_2129. These are probably homologs, not this organism's own genes.

- (R)-S-Lactoylglutathione + H2O ⇌ GSH + D-Lactate + H+ in the cytosol. Glyoxalase Ii (EC 3.1.2.6), encoded by hde:HDEF_2129.
- CoA + Pyruvate ⇌ Formate + Acetyl-CoA in the cytosol. Pyruvate Formate Lyase (EC 2.3.1.54), encoded by gvg:HMPREF0421_20633.
- NTP + Pyruvate ⇌ NDP + Phosphoenolpyruvate + H+ in the cytosol. NTP:pyruvate O2-phosphotransferase (EC 2.7.1.40), encoded by gvh:HMPREF9231_0596.
- H2O + CO2 + Phosphoenolpyruvate ⇌ Oxaloacetate + Phosphate + H+ in the cytosol. Phosphoenolpyruvate Carboxylase (EC 4.1.1.31), encoded by gvh:HMPREF9231_0029.

Genes: hde:HDEF_2129, gvg:HMPREF0421_20633, gvh:HMPREF9231_0029, gvh:HMPREF9231_0596